Apolipoprotein A-I (gene APOA1, UniProt P02647, HMDBP01620, locus 11q23-q24); also called Apo-AI, ApoA-I, Apolipoprotein A-I(1-242), Apolipoprotein A1 (part 11 of 36)

Organism: Homo sapiens

Associated metabolites
TG(22:0/20:1(11Z)/18:3(9Z,12Z,15Z)) (PMID 22576368); TG(22:0/20:1(11Z)/18:4(6Z,9Z,12Z,15Z)) (PMID 22576368); TG(22:0/20:1(11Z)/20:4(8Z,11Z,14Z,17Z)) (PMID 22576368); TG(22:0/20:1(11Z)/20:5(5Z,8Z,11Z,14Z,17Z)) (PMID 22576368); TG(22:0/20:1(11Z)/22:5(7Z,10Z,13Z,16Z,19Z)) (PMID 22576368); TG(22:0/20:1(11Z)/22:6(4Z,7Z,10Z,13Z,16Z,19Z)) (PMID 22576368); TG(22:0/20:1(11Z)/O-18:0) (PMID 22576368); TG(22:0/20:3(5Z,8Z,11Z)/22:0) (PMID 22576368); TG(22:0/20:3(5Z,8Z,11Z)/24:0) (PMID 22576368); TG(22:0/20:3(5Z,8Z,11Z)/14:1(9Z)) (PMID 22576368); TG(22:0/20:3(5Z,8Z,11Z)/16:1(9Z)) (PMID 22576368); TG(22:0/20:3(5Z,8Z,11Z)/18:1(11Z)) (PMID 22576368); TG(22:0/20:3(5Z,8Z,11Z)/18:1(9Z)) (PMID 22576368); TG(22:0/20:3(5Z,8Z,11Z)/20:1(11Z)) (PMID 22576368); TG(22:0/20:3(5Z,8Z,11Z)/20:3(5Z,8Z,11Z)) (PMID 22576368); TG(22:0/20:3(5Z,8Z,11Z)/22:1(13Z)) (PMID 22576368); TG(22:0/20:3(5Z,8Z,11Z)/24:1(15Z)) (PMID 22576368); TG(22:0/20:3(5Z,8Z,11Z)/18:2(9Z,12Z)) (PMID 22576368); TG(22:0/20:3(5Z,8Z,11Z)/18:3(6Z,9Z,12Z)) (PMID 22576368); TG(22:0/20:3(5Z,8Z,11Z)/20:2n6) (PMID 22576368); TG(22:0/20:3(5Z,8Z,11Z)/20:3n6) (PMID 22576368); TG(22:0/20:3(5Z,8Z,11Z)/20:4(5Z,8Z,11Z,14Z)) (PMID 22576368); TG(22:0/20:3(5Z,8Z,11Z)/22:2(13Z,16Z)) (PMID 22576368); TG(22:0/20:3(5Z,8Z,11Z)/22:4(7Z,10Z,13Z,16Z)) (PMID 22576368); TG(22:0/20:3(5Z,8Z,11Z)/22:5(4Z,7Z,10Z,13Z,16Z)) (PMID 22576368); TG(22:0/20:3(5Z,8Z,11Z)/18:3(9Z,12Z,15Z)) (PMID 22576368); TG(22:0/20:3(5Z,8Z,11Z)/18:4(6Z,9Z,12Z,15Z)) (PMID 22576368); TG(22:0/20:3(5Z,8Z,11Z)/20:4(8Z,11Z,14Z,17Z)) (PMID 22576368); TG(22:0/20:3(5Z,8Z,11Z)/20:5(5Z,8Z,11Z,14Z,17Z)) (PMID 22576368); TG(22:0/20:3(5Z,8Z,11Z)/22:5(7Z,10Z,13Z,16Z,19Z)) (PMID 22576368); TG(22:0/20:3(5Z,8Z,11Z)/22:6(4Z,7Z,10Z,13Z,16Z,19Z)) (PMID 22576368); TG(22:0/20:3(5Z,8Z,11Z)/O-18:0) (PMID 22576368); TG(22:0/22:1(13Z)/22:0) (PMID 22576368); TG(22:0/22:1(13Z)/24:0) (PMID 22576368); TG(22:0/22:1(13Z)/14:1(9Z)) (PMID 22576368); TG(22:0/22:1(13Z)/16:1(9Z)) (PMID 22576368); TG(22:0/22:1(13Z)/18:1(11Z)) (PMID 22576368); TG(22:0/22:1(13Z)/18:1(9Z)) (PMID 22576368); TG(22:0/22:1(13Z)/20:1(11Z)) (PMID 22576368); TG(22:0/22:1(13Z)/20:3(5Z,8Z,11Z)) (PMID 22576368); TG(22:0/22:1(13Z)/22:1(13Z)) (PMID 22576368); TG(22:0/22:1(13Z)/24:1(15Z)) (PMID 22576368); TG(22:0/22:1(13Z)/18:2(9Z,12Z)) (PMID 22576368); TG(22:0/22:1(13Z)/18:3(6Z,9Z,12Z)) (PMID 22576368); TG(22:0/22:1(13Z)/20:2n6) (PMID 22576368); TG(22:0/22:1(13Z)/20:3n6) (PMID 22576368); TG(22:0/22:1(13Z)/20:4(5Z,8Z,11Z,14Z)) (PMID 22576368); TG(22:0/22:1(13Z)/22:2(13Z,16Z)) (PMID 22576368); TG(22:0/22:1(13Z)/22:4(7Z,10Z,13Z,16Z)) (PMID 22576368); TG(22:0/22:1(13Z)/22:5(4Z,7Z,10Z,13Z,16Z)) (PMID 22576368); TG(22:0/22:1(13Z)/18:3(9Z,12Z,15Z)) (PMID 22576368); TG(22:0/22:1(13Z)/18:4(6Z,9Z,12Z,15Z)) (PMID 22576368); TG(22:0/22:1(13Z)/20:4(8Z,11Z,14Z,17Z)) (PMID 22576368); TG(22:0/22:1(13Z)/20:5(5Z,8Z,11Z,14Z,17Z)) (PMID 22576368); TG(22:0/22:1(13Z)/22:5(7Z,10Z,13Z,16Z,19Z)) (PMID 22576368); TG(22:0/22:1(13Z)/22:6(4Z,7Z,10Z,13Z,16Z,19Z)) (PMID 22576368); TG(22:0/22:1(13Z)/O-18:0) (PMID 22576368); TG(22:0/24:1(15Z)/22:0) (PMID 22576368); TG(22:0/24:1(15Z)/24:0) (PMID 22576368); TG(22:0/24:1(15Z)/14:1(9Z)) (PMID 22576368); TG(22:0/24:1(15Z)/16:1(9Z)) (PMID 22576368); TG(22:0/24:1(15Z)/18:1(11Z)) (PMID 22576368); TG(22:0/24:1(15Z)/18:1(9Z)) (PMID 22576368); TG(22:0/24:1(15Z)/20:1(11Z)) (PMID 22576368); TG(22:0/24:1(15Z)/20:3(5Z,8Z,11Z)) (PMID 22576368); TG(22:0/24:1(15Z)/22:1(13Z)) (PMID 22576368); TG(22:0/24:1(15Z)/24:1(15Z)) (PMID 22576368); TG(22:0/24:1(15Z)/18:2(9Z,12Z)) (PMID 22576368); TG(22:0/24:1(15Z)/18:3(6Z,9Z,12Z)) (PMID 22576368); TG(22:0/24:1(15Z)/20:2n6) (PMID 22576368); TG(22:0/24:1(15Z)/20:3n6) (PMID 22576368); TG(22:0/24:1(15Z)/20:4(5Z,8Z,11Z,14Z)) (PMID 22576368); TG(22:0/24:1(15Z)/22:2(13Z,16Z)) (PMID 22576368); TG(22:0/24:1(15Z)/22:4(7Z,10Z,13Z,16Z)) (PMID 22576368); TG(22:0/24:1(15Z)/22:5(4Z,7Z,10Z,13Z,16Z)) (PMID 22576368); TG(22:0/24:1(15Z)/18:3(9Z,12Z,15Z)) (PMID 22576368); TG(22:0/24:1(15Z)/18:4(6Z,9Z,12Z,15Z)) (PMID 22576368); TG(22:0/24:1(15Z)/20:4(8Z,11Z,14Z,17Z)) (PMID 22576368); TG(22:0/24:1(15Z)/20:5(5Z,8Z,11Z,14Z,17Z)) (PMID 22576368); TG(22:0/24:1(15Z)/22:5(7Z,10Z,13Z,16Z,19Z)) (PMID 22576368); TG(22:0/24:1(15Z)/22:6(4Z,7Z,10Z,13Z,16Z,19Z)) (PMID 22576368); TG(22:0/24:1(15Z)/O-18:0) (PMID 22576368); TG(22:0/18:2(9Z,12Z)/22:0) (PMID 22576368); TG(22:0/18:2(9Z,12Z)/24:0) (PMID 22576368); TG(22:0/18:2(9Z,12Z)/14:1(9Z)) (PMID 22576368); TG(22:0/18:2(9Z,12Z)/16:1(9Z)) (PMID 22576368); TG(22:0/18:2(9Z,12Z)/18:1(11Z)) (PMID 22576368); TG(22:0/18:2(9Z,12Z)/18:1(9Z)) (PMID 22576368); TG(22:0/18:2(9Z,12Z)/20:1(11Z)) (PMID 22576368); TG(22:0/18:2(9Z,12Z)/20:3(5Z,8Z,11Z)) (PMID 22576368); TG(22:0/18:2(9Z,12Z)/22:1(13Z)) (PMID 22576368); TG(22:0/18:2(9Z,12Z)/24:1(15Z)) (PMID 22576368); TG(22:0/18:2(9Z,12Z)/18:2(9Z,12Z)) (PMID 22576368); TG(22:0/18:2(9Z,12Z)/18:3(6Z,9Z,12Z)) (PMID 22576368); TG(22:0/18:2(9Z,12Z)/20:2n6) (PMID 22576368); TG(22:0/18:2(9Z,12Z)/20:3n6) (PMID 22576368); TG(22:0/18:2(9Z,12Z)/20:4(5Z,8Z,11Z,14Z)) (PMID 22576368); TG(22:0/18:2(9Z,12Z)/22:2(13Z,16Z)) (PMID 22576368); TG(22:0/18:2(9Z,12Z)/22:4(7Z,10Z,13Z,16Z)) (PMID 22576368); TG(22:0/18:2(9Z,12Z)/22:5(4Z,7Z,10Z,13Z,16Z)) (PMID 22576368); TG(22:0/18:2(9Z,12Z)/18:3(9Z,12Z,15Z)) (PMID 22576368); TG(22:0/18:2(9Z,12Z)/18:4(6Z,9Z,12Z,15Z)) (PMID 22576368); TG(22:0/18:2(9Z,12Z)/20:4(8Z,11Z,14Z,17Z)) (PMID 22576368); TG(22:0/18:2(9Z,12Z)/20:5(5Z,8Z,11Z,14Z,17Z)) (PMID 22576368); TG(22:0/18:2(9Z,12Z)/22:5(7Z,10Z,13Z,16Z,19Z)) (PMID 22576368); TG(22:0/18:2(9Z,12Z)/22:6(4Z,7Z,10Z,13Z,16Z,19Z)) (PMID 22576368); TG(22:0/18:2(9Z,12Z)/O-18:0) (PMID 22576368); TG(22:0/18:3(6Z,9Z,12Z)/22:0) (PMID 22576368); TG(22:0/18:3(6Z,9Z,12Z)/24:0) (PMID 22576368); TG(22:0/18:3(6Z,9Z,12Z)/14:1(9Z)) (PMID 22576368); TG(22:0/18:3(6Z,9Z,12Z)/16:1(9Z)) (PMID 22576368); TG(22:0/18:3(6Z,9Z,12Z)/18:1(11Z)) (PMID 22576368); TG(22:0/18:3(6Z,9Z,12Z)/18:1(9Z)) (PMID 22576368); TG(22:0/18:3(6Z,9Z,12Z)/20:1(11Z)) (PMID 22576368); TG(22:0/18:3(6Z,9Z,12Z)/20:3(5Z,8Z,11Z)) (PMID 22576368); TG(22:0/18:3(6Z,9Z,12Z)/22:1(13Z)) (PMID 22576368); TG(22:0/18:3(6Z,9Z,12Z)/24:1(15Z)) (PMID 22576368); TG(22:0/18:3(6Z,9Z,12Z)/18:2(9Z,12Z)) (PMID 22576368); TG(22:0/18:3(6Z,9Z,12Z)/18:3(6Z,9Z,12Z)) (PMID 22576368); TG(22:0/18:3(6Z,9Z,12Z)/20:2n6) (PMID 22576368); TG(22:0/18:3(6Z,9Z,12Z)/20:3n6) (PMID 22576368); TG(22:0/18:3(6Z,9Z,12Z)/20:4(5Z,8Z,11Z,14Z)) (PMID 22576368); TG(22:0/18:3(6Z,9Z,12Z)/22:2(13Z,16Z)) (PMID 22576368); TG(22:0/18:3(6Z,9Z,12Z)/22:4(7Z,10Z,13Z,16Z)) (PMID 22576368); TG(22:0/18:3(6Z,9Z,12Z)/22:5(4Z,7Z,10Z,13Z,16Z)) (PMID 22576368); TG(22:0/18:3(6Z,9Z,12Z)/18:3(9Z,12Z,15Z)) (PMID 22576368); TG(22:0/18:3(6Z,9Z,12Z)/18:4(6Z,9Z,12Z,15Z)) (PMID 22576368); TG(22:0/18:3(6Z,9Z,12Z)/20:4(8Z,11Z,14Z,17Z)) (PMID 22576368); TG(22:0/18:3(6Z,9Z,12Z)/20:5(5Z,8Z,11Z,14Z,17Z)) (PMID 22576368); TG(22:0/18:3(6Z,9Z,12Z)/22:5(7Z,10Z,13Z,16Z,19Z)) (PMID 22576368); TG(22:0/18:3(6Z,9Z,12Z)/22:6(4Z,7Z,10Z,13Z,16Z,19Z)) (PMID 22576368); TG(22:0/18:3(6Z,9Z,12Z)/O-18:0) (PMID 22576368); TG(22:0/20:2n6/22:0) (PMID 22576368); TG(22:0/20:2n6/24:0) (PMID 22576368); TG(22:0/20:2n6/14:1(9Z)) (PMID 22576368); TG(22:0/20:2n6/16:1(9Z)) (PMID 22576368); TG(22:0/20:2n6/18:1(11Z)) (PMID 22576368); TG(22:0/20:2n6/18:1(9Z)) (PMID 22576368); TG(22:0/20:2n6/20:1(11Z)) (PMID 22576368); TG(22:0/20:2n6/20:3(5Z,8Z,11Z)) (PMID 22576368); TG(22:0/20:2n6/22:1(13Z)) (PMID 22576368); TG(22:0/20:2n6/24:1(15Z)) (PMID 22576368); TG(22:0/20:2n6/18:2(9Z,12Z)) (PMID 22576368); TG(22:0/20:2n6/18:3(6Z,9Z,12Z)) (PMID 22576368); TG(22:0/20:2n6/20:2n6) (PMID 22576368); TG(22:0/20:2n6/20:3n6) (PMID 22576368); TG(22:0/20:2n6/20:4(5Z,8Z,11Z,14Z)) (PMID 22576368); TG(22:0/20:2n6/22:2(13Z,16Z)) (PMID 22576368); TG(22:0/20:2n6/22:4(7Z,10Z,13Z,16Z)) (PMID 22576368); TG(22:0/20:2n6/22:5(4Z,7Z,10Z,13Z,16Z)) (PMID 22576368); TG(22:0/20:2n6/18:3(9Z,12Z,15Z)) (PMID 22576368); TG(22:0/20:2n6/18:4(6Z,9Z,12Z,15Z)) (PMID 22576368); TG(22:0/20:2n6/20:4(8Z,11Z,14Z,17Z)) (PMID 22576368); TG(22:0/20:2n6/20:5(5Z,8Z,11Z,14Z,17Z)) (PMID 22576368); TG(22:0/20:2n6/22:5(7Z,10Z,13Z,16Z,19Z)) (PMID 22576368); TG(22:0/20:2n6/22:6(4Z,7Z,10Z,13Z,16Z,19Z)) (PMID 22576368); TG(22:0/20:2n6/O-18:0) (PMID 22576368); TG(22:0/20:3n6/22:0) (PMID 22576368); TG(22:0/20:3n6/24:0) (PMID 22576368); TG(22:0/20:3n6/14:1(9Z)) (PMID 22576368); TG(22:0/20:3n6/16:1(9Z)) (PMID 22576368); TG(22:0/20:3n6/18:1(11Z)) (PMID 22576368); TG(22:0/20:3n6/18:1(9Z)) (PMID 22576368); TG(22:0/20:3n6/20:1(11Z)) (PMID 22576368); TG(22:0/20:3n6/20:3(5Z,8Z,11Z)) (PMID 22576368); TG(22:0/20:3n6/22:1(13Z)) (PMID 22576368); TG(22:0/20:3n6/24:1(15Z)) (PMID 22576368); TG(22:0/20:3n6/18:2(9Z,12Z)) (PMID 22576368); TG(22:0/20:3n6/18:3(6Z,9Z,12Z)) (PMID 22576368); TG(22:0/20:3n6/20:2n6) (PMID 22576368); TG(22:0/20:3n6/20:3n6) (PMID 22576368); TG(22:0/20:3n6/20:4(5Z,8Z,11Z,14Z)) (PMID 22576368); TG(22:0/20:3n6/22:2(13Z,16Z)) (PMID 22576368); TG(22:0/20:3n6/22:4(7Z,10Z,13Z,16Z)) (PMID 22576368); TG(22:0/20:3n6/22:5(4Z,7Z,10Z,13Z,16Z)) (PMID 22576368); TG(22:0/20:3n6/18:3(9Z,12Z,15Z)) (PMID 22576368); TG(22:0/20:3n6/18:4(6Z,9Z,12Z,15Z)) (PMID 22576368); TG(22:0/20:3n6/20:4(8Z,11Z,14Z,17Z)) (PMID 22576368); TG(22:0/20:3n6/20:5(5Z,8Z,11Z,14Z,17Z)) (PMID 22576368); TG(22:0/20:3n6/22:5(7Z,10Z,13Z,16Z,19Z)) (PMID 22576368); TG(22:0/20:3n6/22:6(4Z,7Z,10Z,13Z,16Z,19Z)) (PMID 22576368); TG(22:0/20:3n6/O-18:0) (PMID 22576368); TG(22:0/20:4(5Z,8Z,11Z,14Z)/22:0) (PMID 22576368); TG(22:0/20:4(5Z,8Z,11Z,14Z)/24:0) (PMID 22576368); TG(22:0/20:4(5Z,8Z,11Z,14Z)/14:1(9Z)) (PMID 22576368); TG(22:0/20:4(5Z,8Z,11Z,14Z)/16:1(9Z)) (PMID 22576368); TG(22:0/20:4(5Z,8Z,11Z,14Z)/18:1(11Z)) (PMID 22576368); TG(22:0/20:4(5Z,8Z,11Z,14Z)/18:1(9Z)) (PMID 22576368); TG(22:0/20:4(5Z,8Z,11Z,14Z)/20:1(11Z)) (PMID 22576368); TG(22:0/20:4(5Z,8Z,11Z,14Z)/20:3(5Z,8Z,11Z)) (PMID 22576368); TG(22:0/20:4(5Z,8Z,11Z,14Z)/22:1(13Z)) (PMID 22576368); TG(22:0/20:4(5Z,8Z,11Z,14Z)/24:1(15Z)) (PMID 22576368); TG(22:0/20:4(5Z,8Z,11Z,14Z)/18:2(9Z,12Z)) (PMID 22576368); TG(22:0/20:4(5Z,8Z,11Z,14Z)/18:3(6Z,9Z,12Z)) (PMID 22576368); TG(22:0/20:4(5Z,8Z,11Z,14Z)/20:2n6) (PMID 22576368); TG(22:0/20:4(5Z,8Z,11Z,14Z)/20:3n6) (PMID 22576368); TG(22:0/20:4(5Z,8Z,11Z,14Z)/20:4(5Z,8Z,11Z,14Z)) (PMID 22576368); TG(22:0/20:4(5Z,8Z,11Z,14Z)/22:2(13Z,16Z)) (PMID 22576368); TG(22:0/20:4(5Z,8Z,11Z,14Z)/22:4(7Z,10Z,13Z,16Z)) (PMID 22576368); TG(22:0/20:4(5Z,8Z,11Z,14Z)/22:5(4Z,7Z,10Z,13Z,16Z)) (PMID 22576368); TG(22:0/20:4(5Z,8Z,11Z,14Z)/18:3(9Z,12Z,15Z)) (PMID 22576368); TG(22:0/20:4(5Z,8Z,11Z,14Z)/18:4(6Z,9Z,12Z,15Z)) (PMID 22576368); TG(22:0/20:4(5Z,8Z,11Z,14Z)/20:4(8Z,11Z,14Z,17Z)) (PMID 22576368); TG(22:0/20:4(5Z,8Z,11Z,14Z)/20:5(5Z,8Z,11Z,14Z,17Z)) (PMID 22576368); TG(22:0/20:4(5Z,8Z,11Z,14Z)/22:5(7Z,10Z,13Z,16Z,19Z)) (PMID 22576368); TG(22:0/20:4(5Z,8Z,11Z,14Z)/22:6(4Z,7Z,10Z,13Z,16Z,19Z)) (PMID 22576368); TG(22:0/20:4(5Z,8Z,11Z,14Z)/O-18:0) (PMID 22576368); TG(22:0/22:2(13Z,16Z)/22:0) (PMID 22576368); TG(22:0/22:2(13Z,16Z)/24:0) (PMID 22576368); TG(22:0/22:2(13Z,16Z)/14:1(9Z)) (PMID 22576368); TG(22:0/22:2(13Z,16Z)/16:1(9Z)) (PMID 22576368); TG(22:0/22:2(13Z,16Z)/18:1(11Z)) (PMID 22576368); TG(22:0/22:2(13Z,16Z)/18:1(9Z)) (PMID 22576368); TG(22:0/22:2(13Z,16Z)/20:1(11Z)) (PMID 22576368); TG(22:0/22:2(13Z,16Z)/20:3(5Z,8Z,11Z)) (PMID 22576368); TG(22:0/22:2(13Z,16Z)/22:1(13Z)) (PMID 22576368); TG(22:0/22:2(13Z,16Z)/24:1(15Z)) (PMID 22576368); TG(22:0/22:2(13Z,16Z)/18:2(9Z,12Z)) (PMID 22576368); TG(22:0/22:2(13Z,16Z)/18:3(6Z,9Z,12Z)) (PMID 22576368); TG(22:0/22:2(13Z,16Z)/20:2n6) (PMID 22576368); TG(22:0/22:2(13Z,16Z)/20:3n6) (PMID 22576368); TG(22:0/22:2(13Z,16Z)/20:4(5Z,8Z,11Z,14Z)) (PMID 22576368); TG(22:0/22:2(13Z,16Z)/22:2(13Z,16Z)) (PMID 22576368); TG(22:0/22:2(13Z,16Z)/22:4(7Z,10Z,13Z,16Z)) (PMID 22576368); TG(22:0/22:2(13Z,16Z)/22:5(4Z,7Z,10Z,13Z,16Z)) (PMID 22576368); TG(22:0/22:2(13Z,16Z)/18:3(9Z,12Z,15Z)) (PMID 22576368); TG(22:0/22:2(13Z,16Z)/18:4(6Z,9Z,12Z,15Z)) (PMID 22576368); TG(22:0/22:2(13Z,16Z)/20:4(8Z,11Z,14Z,17Z)) (PMID 22576368); TG(22:0/22:2(13Z,16Z)/20:5(5Z,8Z,11Z,14Z,17Z)) (PMID 22576368); TG(22:0/22:2(13Z,16Z)/22:5(7Z,10Z,13Z,16Z,19Z)) (PMID 22576368); TG(22:0/22:2(13Z,16Z)/22:6(4Z,7Z,10Z,13Z,16Z,19Z)) (PMID 22576368); TG(22:0/22:2(13Z,16Z)/O-18:0) (PMID 22576368); TG(22:0/22:4(7Z,10Z,13Z,16Z)/22:0) (PMID 22576368); TG(22:0/22:4(7Z,10Z,13Z,16Z)/24:0) (PMID 22576368); TG(22:0/22:4(7Z,10Z,13Z,16Z)/14:1(9Z)) (PMID 22576368); TG(22:0/22:4(7Z,10Z,13Z,16Z)/16:1(9Z)) (PMID 22576368); TG(22:0/22:4(7Z,10Z,13Z,16Z)/18:1(11Z)) (PMID 22576368); TG(22:0/22:4(7Z,10Z,13Z,16Z)/18:1(9Z)) (PMID 22576368); TG(22:0/22:4(7Z,10Z,13Z,16Z)/20:1(11Z)) (PMID 22576368); TG(22:0/22:4(7Z,10Z,13Z,16Z)/20:3(5Z,8Z,11Z)) (PMID 22576368); TG(22:0/22:4(7Z,10Z,13Z,16Z)/22:1(13Z)) (PMID 22576368); TG(22:0/22:4(7Z,10Z,13Z,16Z)/24:1(15Z)) (PMID 22576368); TG(22:0/22:4(7Z,10Z,13Z,16Z)/18:2(9Z,12Z)) (PMID 22576368); TG(22:0/22:4(7Z,10Z,13Z,16Z)/18:3(6Z,9Z,12Z)) (PMID 22576368); TG(22:0/22:4(7Z,10Z,13Z,16Z)/20:2n6) (PMID 22576368); TG(22:0/22:4(7Z,10Z,13Z,16Z)/20:3n6) (PMID 22576368); TG(22:0/22:4(7Z,10Z,13Z,16Z)/20:4(5Z,8Z,11Z,14Z)) (PMID 22576368); TG(22:0/22:4(7Z,10Z,13Z,16Z)/22:2(13Z,16Z)) (PMID 22576368); TG(22:0/22:4(7Z,10Z,13Z,16Z)/22:4(7Z,10Z,13Z,16Z)) (PMID 22576368); TG(22:0/22:4(7Z,10Z,13Z,16Z)/22:5(4Z,7Z,10Z,13Z,16Z)) (PMID 22576368); TG(22:0/22:4(7Z,10Z,13Z,16Z)/18:3(9Z,12Z,15Z)) (PMID 22576368); TG(22:0/22:4(7Z,10Z,13Z,16Z)/18:4(6Z,9Z,12Z,15Z)) (PMID 22576368); TG(22:0/22:4(7Z,10Z,13Z,16Z)/20:4(8Z,11Z,14Z,17Z)) (PMID 22576368); TG(22:0/22:4(7Z,10Z,13Z,16Z)/20:5(5Z,8Z,11Z,14Z,17Z)) (PMID 22576368); TG(22:0/22:4(7Z,10Z,13Z,16Z)/22:5(7Z,10Z,13Z,16Z,19Z)) (PMID 22576368); TG(22:0/22:4(7Z,10Z,13Z,16Z)/22:6(4Z,7Z,10Z,13Z,16Z,19Z)) (PMID 22576368); TG(22:0/22:4(7Z,10Z,13Z,16Z)/O-18:0) (PMID 22576368); TG(22:0/22:5(4Z,7Z,10Z,13Z,16Z)/22:0) (PMID 22576368); TG(22:0/22:5(4Z,7Z,10Z,13Z,16Z)/24:0) (PMID 22576368); TG(22:0/22:5(4Z,7Z,10Z,13Z,16Z)/14:1(9Z)) (PMID 22576368); TG(22:0/22:5(4Z,7Z,10Z,13Z,16Z)/16:1(9Z)) (PMID 22576368); TG(22:0/22:5(4Z,7Z,10Z,13Z,16Z)/18:1(11Z)) (PMID 22576368); TG(22:0/22:5(4Z,7Z,10Z,13Z,16Z)/18:1(9Z)) (PMID 22576368); TG(22:0/22:5(4Z,7Z,10Z,13Z,16Z)/20:1(11Z)) (PMID 22576368); TG(22:0/22:5(4Z,7Z,10Z,13Z,16Z)/20:3(5Z,8Z,11Z)) (PMID 22576368); TG(22:0/22:5(4Z,7Z,10Z,13Z,16Z)/22:1(13Z)) (PMID 22576368); TG(22:0/22:5(4Z,7Z,10Z,13Z,16Z)/24:1(15Z)) (PMID 22576368); TG(22:0/22:5(4Z,7Z,10Z,13Z,16Z)/18:2(9Z,12Z)) (PMID 22576368); TG(22:0/22:5(4Z,7Z,10Z,13Z,16Z)/18:3(6Z,9Z,12Z)) (PMID 22576368); TG(22:0/22:5(4Z,7Z,10Z,13Z,16Z)/20:2n6) (PMID 22576368); TG(22:0/22:5(4Z,7Z,10Z,13Z,16Z)/20:3n6) (PMID 22576368); TG(22:0/22:5(4Z,7Z,10Z,13Z,16Z)/20:4(5Z,8Z,11Z,14Z)) (PMID 22576368); TG(22:0/22:5(4Z,7Z,10Z,13Z,16Z)/22:2(13Z,16Z)) (PMID 22576368); TG(22:0/22:5(4Z,7Z,10Z,13Z,16Z)/22:4(7Z,10Z,13Z,16Z)) (PMID 22576368); TG(22:0/22:5(4Z,7Z,10Z,13Z,16Z)/22:5(4Z,7Z,10Z,13Z,16Z)) (PMID 22576368); TG(22:0/22:5(4Z,7Z,10Z,13Z,16Z)/18:3(9Z,12Z,15Z)) (PMID 22576368); TG(22:0/22:5(4Z,7Z,10Z,13Z,16Z)/18:4(6Z,9Z,12Z,15Z)) (PMID 22576368); TG(22:0/22:5(4Z,7Z,10Z,13Z,16Z)/20:4(8Z,11Z,14Z,17Z)) (PMID 22576368); TG(22:0/22:5(4Z,7Z,10Z,13Z,16Z)/20:5(5Z,8Z,11Z,14Z,17Z)) (PMID 22576368); TG(22:0/22:5(4Z,7Z,10Z,13Z,16Z)/22:5(7Z,10Z,13Z,16Z,19Z)) (PMID 22576368); TG(22:0/22:5(4Z,7Z,10Z,13Z,16Z)/22:6(4Z,7Z,10Z,13Z,16Z,19Z)) (PMID 22576368); TG(22:0/22:5(4Z,7Z,10Z,13Z,16Z)/O-18:0) (PMID 22576368); TG(22:0/18:3(9Z,12Z,15Z)/22:0) (PMID 22576368); TG(22:0/18:3(9Z,12Z,15Z)/24:0) (PMID 22576368); TG(22:0/18:3(9Z,12Z,15Z)/14:1(9Z)) (PMID 22576368); TG(22:0/18:3(9Z,12Z,15Z)/16:1(9Z)) (PMID 22576368); TG(22:0/18:3(9Z,12Z,15Z)/18:1(11Z)) (PMID 22576368); TG(22:0/18:3(9Z,12Z,15Z)/18:1(9Z)) (PMID 22576368); TG(22:0/18:3(9Z,12Z,15Z)/20:1(11Z)) (PMID 22576368); TG(22:0/18:3(9Z,12Z,15Z)/20:3(5Z,8Z,11Z)) (PMID 22576368); TG(22:0/18:3(9Z,12Z,15Z)/22:1(13Z)) (PMID 22576368); TG(22:0/18:3(9Z,12Z,15Z)/24:1(15Z)) (PMID 22576368); TG(22:0/18:3(9Z,12Z,15Z)/18:2(9Z,12Z)) (PMID 22576368); TG(22:0/18:3(9Z,12Z,15Z)/18:3(6Z,9Z,12Z)) (PMID 22576368); TG(22:0/18:3(9Z,12Z,15Z)/20:2n6) (PMID 22576368); TG(22:0/18:3(9Z,12Z,15Z)/20:3n6) (PMID 22576368); TG(22:0/18:3(9Z,12Z,15Z)/20:4(5Z,8Z,11Z,14Z)) (PMID 22576368); TG(22:0/18:3(9Z,12Z,15Z)/22:2(13Z,16Z)) (PMID 22576368); TG(22:0/18:3(9Z,12Z,15Z)/22:4(7Z,10Z,13Z,16Z)) (PMID 22576368); TG(22:0/18:3(9Z,12Z,15Z)/22:5(4Z,7Z,10Z,13Z,16Z)) (PMID 22576368); TG(22:0/18:3(9Z,12Z,15Z)/18:3(9Z,12Z,15Z)) (PMID 22576368); TG(22:0/18:3(9Z,12Z,15Z)/18:4(6Z,9Z,12Z,15Z)) (PMID 22576368); TG(22:0/18:3(9Z,12Z,15Z)/20:4(8Z,11Z,14Z,17Z)) (PMID 22576368); TG(22:0/18:3(9Z,12Z,15Z)/20:5(5Z,8Z,11Z,14Z,17Z)) (PMID 22576368); TG(22:0/18:3(9Z,12Z,15Z)/22:5(7Z,10Z,13Z,16Z,19Z)) (PMID 22576368); TG(22:0/18:3(9Z,12Z,15Z)/22:6(4Z,7Z,10Z,13Z,16Z,19Z)) (PMID 22576368); TG(22:0/18:3(9Z,12Z,15Z)/O-18:0) (PMID 22576368); TG(22:0/18:4(6Z,9Z,12Z,15Z)/22:0) (PMID 22576368); TG(22:0/18:4(6Z,9Z,12Z,15Z)/24:0) (PMID 22576368); TG(22:0/18:4(6Z,9Z,12Z,15Z)/14:1(9Z)) (PMID 22576368); TG(22:0/18:4(6Z,9Z,12Z,15Z)/16:1(9Z)) (PMID 22576368); TG(22:0/18:4(6Z,9Z,12Z,15Z)/18:1(11Z)) (PMID 22576368); TG(22:0/18:4(6Z,9Z,12Z,15Z)/18:1(9Z)) (PMID 22576368); TG(22:0/18:4(6Z,9Z,12Z,15Z)/20:1(11Z)) (PMID 22576368); TG(22:0/18:4(6Z,9Z,12Z,15Z)/20:3(5Z,8Z,11Z)) (PMID 22576368); TG(22:0/18:4(6Z,9Z,12Z,15Z)/22:1(13Z)) (PMID 22576368); TG(22:0/18:4(6Z,9Z,12Z,15Z)/24:1(15Z)) (PMID 22576368); TG(22:0/18:4(6Z,9Z,12Z,15Z)/18:2(9Z,12Z)) (PMID 22576368); TG(22:0/18:4(6Z,9Z,12Z,15Z)/18:3(6Z,9Z,12Z)) (PMID 22576368); TG(22:0/18:4(6Z,9Z,12Z,15Z)/20:2n6) (PMID 22576368); TG(22:0/18:4(6Z,9Z,12Z,15Z)/20:3n6) (PMID 22576368); TG(22:0/18:4(6Z,9Z,12Z,15Z)/20:4(5Z,8Z,11Z,14Z)) (PMID 22576368); TG(22:0/18:4(6Z,9Z,12Z,15Z)/22:2(13Z,16Z)) (PMID 22576368); TG(22:0/18:4(6Z,9Z,12Z,15Z)/22:4(7Z,10Z,13Z,16Z)) (PMID 22576368); TG(22:0/18:4(6Z,9Z,12Z,15Z)/22:5(4Z,7Z,10Z,13Z,16Z)) (PMID 22576368); TG(22:0/18:4(6Z,9Z,12Z,15Z)/18:3(9Z,12Z,15Z)) (PMID 22576368); TG(22:0/18:4(6Z,9Z,12Z,15Z)/18:4(6Z,9Z,12Z,15Z)) (PMID 22576368); TG(22:0/18:4(6Z,9Z,12Z,15Z)/20:4(8Z,11Z,14Z,17Z)) (PMID 22576368); TG(22:0/18:4(6Z,9Z,12Z,15Z)/20:5(5Z,8Z,11Z,14Z,17Z)) (PMID 22576368); TG(22:0/18:4(6Z,9Z,12Z,15Z)/22:5(7Z,10Z,13Z,16Z,19Z)) (PMID 22576368); TG(22:0/18:4(6Z,9Z,12Z,15Z)/22:6(4Z,7Z,10Z,13Z,16Z,19Z)) (PMID 22576368); TG(22:0/18:4(6Z,9Z,12Z,15Z)/O-18:0) (PMID 22576368); TG(22:0/20:4(8Z,11Z,14Z,17Z)/22:0) (PMID 22576368); TG(22:0/20:4(8Z,11Z,14Z,17Z)/24:0) (PMID 22576368); TG(22:0/20:4(8Z,11Z,14Z,17Z)/14:1(9Z)) (PMID 22576368); TG(22:0/20:4(8Z,11Z,14Z,17Z)/16:1(9Z)) (PMID 22576368); TG(22:0/20:4(8Z,11Z,14Z,17Z)/18:1(11Z)) (PMID 22576368); TG(22:0/20:4(8Z,11Z,14Z,17Z)/18:1(9Z)) (PMID 22576368); TG(22:0/20:4(8Z,11Z,14Z,17Z)/20:1(11Z)) (PMID 22576368); TG(22:0/20:4(8Z,11Z,14Z,17Z)/20:3(5Z,8Z,11Z)) (PMID 22576368); TG(22:0/20:4(8Z,11Z,14Z,17Z)/22:1(13Z)) (PMID 22576368); TG(22:0/20:4(8Z,11Z,14Z,17Z)/24:1(15Z)) (PMID 22576368); TG(22:0/20:4(8Z,11Z,14Z,17Z)/18:2(9Z,12Z)) (PMID 22576368); TG(22:0/20:4(8Z,11Z,14Z,17Z)/18:3(6Z,9Z,12Z)) (PMID 22576368); TG(22:0/20:4(8Z,11Z,14Z,17Z)/20:2n6) (PMID 22576368); TG(22:0/20:4(8Z,11Z,14Z,17Z)/20:3n6) (PMID 22576368); TG(22:0/20:4(8Z,11Z,14Z,17Z)/20:4(5Z,8Z,11Z,14Z)) (PMID 22576368); TG(22:0/20:4(8Z,11Z,14Z,17Z)/22:2(13Z,16Z)) (PMID 22576368); TG(22:0/20:4(8Z,11Z,14Z,17Z)/22:4(7Z,10Z,13Z,16Z)) (PMID 22576368); TG(22:0/20:4(8Z,11Z,14Z,17Z)/22:5(4Z,7Z,10Z,13Z,16Z)) (PMID 22576368); TG(22:0/20:4(8Z,11Z,14Z,17Z)/18:3(9Z,12Z,15Z)) (PMID 22576368); TG(22:0/20:4(8Z,11Z,14Z,17Z)/18:4(6Z,9Z,12Z,15Z)) (PMID 22576368); TG(22:0/20:4(8Z,11Z,14Z,17Z)/20:4(8Z,11Z,14Z,17Z)) (PMID 22576368); TG(22:0/20:4(8Z,11Z,14Z,17Z)/20:5(5Z,8Z,11Z,14Z,17Z)) (PMID 22576368); TG(22:0/20:4(8Z,11Z,14Z,17Z)/22:5(7Z,10Z,13Z,16Z,19Z)) (PMID 22576368); TG(22:0/20:4(8Z,11Z,14Z,17Z)/22:6(4Z,7Z,10Z,13Z,16Z,19Z)) (PMID 22576368); TG(22:0/20:4(8Z,11Z,14Z,17Z)/O-18:0) (PMID 22576368); TG(22:0/20:5(5Z,8Z,11Z,14Z,17Z)/22:0) (PMID 22576368); TG(22:0/20:5(5Z,8Z,11Z,14Z,17Z)/24:0) (PMID 22576368); TG(22:0/20:5(5Z,8Z,11Z,14Z,17Z)/14:1(9Z)) (PMID 22576368); TG(22:0/20:5(5Z,8Z,11Z,14Z,17Z)/16:1(9Z)) (PMID 22576368); TG(22:0/20:5(5Z,8Z,11Z,14Z,17Z)/18:1(11Z)) (PMID 22576368); TG(22:0/20:5(5Z,8Z,11Z,14Z,17Z)/18:1(9Z)) (PMID 22576368); TG(22:0/20:5(5Z,8Z,11Z,14Z,17Z)/20:1(11Z)) (PMID 22576368); TG(22:0/20:5(5Z,8Z,11Z,14Z,17Z)/20:3(5Z,8Z,11Z)) (PMID 22576368); TG(22:0/20:5(5Z,8Z,11Z,14Z,17Z)/22:1(13Z)) (PMID 22576368); TG(22:0/20:5(5Z,8Z,11Z,14Z,17Z)/24:1(15Z)) (PMID 22576368); TG(22:0/20:5(5Z,8Z,11Z,14Z,17Z)/18:2(9Z,12Z)) (PMID 22576368); TG(22:0/20:5(5Z,8Z,11Z,14Z,17Z)/18:3(6Z,9Z,12Z)) (PMID 22576368); TG(22:0/20:5(5Z,8Z,11Z,14Z,17Z)/20:2n6) (PMID 22576368); TG(22:0/20:5(5Z,8Z,11Z,14Z,17Z)/20:3n6) (PMID 22576368); TG(22:0/20:5(5Z,8Z,11Z,14Z,17Z)/20:4(5Z,8Z,11Z,14Z)) (PMID 22576368); TG(22:0/20:5(5Z,8Z,11Z,14Z,17Z)/22:2(13Z,16Z)) (PMID 22576368); TG(22:0/20:5(5Z,8Z,11Z,14Z,17Z)/22:4(7Z,10Z,13Z,16Z)) (PMID 22576368); TG(22:0/20:5(5Z,8Z,11Z,14Z,17Z)/22:5(4Z,7Z,10Z,13Z,16Z)) (PMID 22576368); TG(22:0/20:5(5Z,8Z,11Z,14Z,17Z)/18:3(9Z,12Z,15Z)) (PMID 22576368); TG(22:0/20:5(5Z,8Z,11Z,14Z,17Z)/18:4(6Z,9Z,12Z,15Z)) (PMID 22576368); TG(22:0/20:5(5Z,8Z,11Z,14Z,17Z)/20:4(8Z,11Z,14Z,17Z)) (PMID 22576368); TG(22:0/20:5(5Z,8Z,11Z,14Z,17Z)/20:5(5Z,8Z,11Z,14Z,17Z)) (PMID 22576368); TG(22:0/20:5(5Z,8Z,11Z,14Z,17Z)/22:5(7Z,10Z,13Z,16Z,19Z)) (PMID 22576368); TG(22:0/20:5(5Z,8Z,11Z,14Z,17Z)/22:6(4Z,7Z,10Z,13Z,16Z,19Z)) (PMID 22576368); TG(22:0/20:5(5Z,8Z,11Z,14Z,17Z)/O-18:0) (PMID 22576368); TG(22:0/22:5(7Z,10Z,13Z,16Z,19Z)/22:0) (PMID 22576368); TG(22:0/22:5(7Z,10Z,13Z,16Z,19Z)/24:0) (PMID 22576368); TG(22:0/22:5(7Z,10Z,13Z,16Z,19Z)/14:1(9Z)) (PMID 22576368); TG(22:0/22:5(7Z,10Z,13Z,16Z,19Z)/16:1(9Z)) (PMID 22576368); TG(22:0/22:5(7Z,10Z,13Z,16Z,19Z)/18:1(11Z)) (PMID 22576368); TG(22:0/22:5(7Z,10Z,13Z,16Z,19Z)/18:1(9Z)) (PMID 22576368); TG(22:0/22:5(7Z,10Z,13Z,16Z,19Z)/20:1(11Z)) (PMID 22576368); TG(22:0/22:5(7Z,10Z,13Z,16Z,19Z)/20:3(5Z,8Z,11Z)) (PMID 22576368); TG(22:0/22:5(7Z,10Z,13Z,16Z,19Z)/22:1(13Z)) (PMID 22576368); TG(22:0/22:5(7Z,10Z,13Z,16Z,19Z)/24:1(15Z)) (PMID 22576368); TG(22:0/22:5(7Z,10Z,13Z,16Z,19Z)/18:2(9Z,12Z)) (PMID 22576368); TG(22:0/22:5(7Z,10Z,13Z,16Z,19Z)/18:3(6Z,9Z,12Z)) (PMID 22576368); TG(22:0/22:5(7Z,10Z,13Z,16Z,19Z)/20:2n6) (PMID 22576368); TG(22:0/22:5(7Z,10Z,13Z,16Z,19Z)/20:3n6) (PMID 22576368); TG(22:0/22:5(7Z,10Z,13Z,16Z,19Z)/20:4(5Z,8Z,11Z,14Z)) (PMID 22576368); TG(22:0/22:5(7Z,10Z,13Z,16Z,19Z)/22:2(13Z,16Z)) (PMID 22576368); TG(22:0/22:5(7Z,10Z,13Z,16Z,19Z)/22:4(7Z,10Z,13Z,16Z)) (PMID 22576368); TG(22:0/22:5(7Z,10Z,13Z,16Z,19Z)/22:5(4Z,7Z,10Z,13Z,16Z)) (PMID 22576368)